Reduced_model_CF_ZeLa_P8_Bio148 (LewisLabUCSD/iCHO3K): GLYCOSYLPHOSPHATIDYLINOSITOL-ANCHOR BIOSYNTHESIS
Organism: an organism or community that the file does not name
5 reactions and 5 genes.

1. GlcN-acylPI mannosyltransferase, endoplasmic reticulum
   dolichyl phosphate d-mannose + glucosaminyl-acylphosphatidylinositol => H+ + dolichyl phosphate(2-) + mannosyl-glucosaminyl-acylphosphatidylinositiol (h2)  (endoplasmic reticulum)
   Genes: Pigm and Pigx

2. H2 mannosyltransferase, endoplasmic reticulum
   dolichyl phosphate d-mannose + mannosyl-glucosaminyl-acylphosphatidylinositiol (h2) => H+ + dolichyl phosphate(2-) + dimannosyl-glucosaminyl-acylphosphatidylinositol (h3)  (endoplasmic reticulum)
   Genes: Pigv

3. H3 mannosyltransferase, endoplasmic reticulum
   dolichyl phosphate d-mannose + dimannosyl-glucosaminyl-acylphosphatidylinositol (h3) => H+ + dolichyl phosphate(2-) + trimannosyl-glucosaminyl-acylphosphatidylinositol (h4)  (endoplasmic reticulum)
   Genes: Pigb

4. H5 mannosyltransferase, endoplasmic reticulum
   dolichyl phosphate d-mannose + phosphoethanolaminyl-mannosyl-glucosylaminyl-acylphosphatidylinositol (h5) => H+ + dolichyl phosphate(2-) + (mannosyl),(phosphoethanolaminyl)-mannosyl-glucosylaminyl-acylphosphatidylinositol (b)  (endoplasmic reticulum)
   Genes: Pigv

5. B mannosyltransferase, endoplasmic reticulum
   dolichyl phosphate d-mannose + (mannosyl),(phosphoethanolaminyl)-mannosyl-glucosylaminyl-acylphosphatidylinositol (b) => H+ + dolichyl phosphate(2-) + (dimannosyl),(phosphoethanolaminyl)-mannosyl-glucosylaminyl-acylphosphatidylinositol (h6)  (endoplasmic reticulum)
   Genes: Pigb or Alg3

Genes: Pigb, Alg3, Pigm, Pigx, Pigv